Organism: Escherichia coli (strain MS 21-1)
Category: Metabolite Pathway / Metabolic
Propagated by homology from SMP0631165

## Summary
Phospholipids are membrane components in E. coli. The major phospholipids of E. coli are phosphatidylethanolamine, phosphatidylglycerol, and cardiolipin. All phospholipids contain sn-glycerol-3-phosphate esterified with fatty acids at the sn-1 and sn-2 positions. The reaction starts from a glycerone phosphate (dihydroxyacetone phosphate) produced in glycolysis. The glycerone phosphate is transformed into an sn-glycerol 3-phosphate (glycerol 3 phosphate) by NADPH-driven glycerol-3-phosphate dehydrogenase. sn-Glycerol 3-phosphate is transformed to a 1-acyl-sn-glycerol 3-phosphate (lysophosphatidic acid). This can be achieved by an sn-glycerol-3-phosphate acyltransferase that interacts either with a long-chain acyl-CoA or with an acyl-[acp]. The 1-acyl-sn-glycerol 3-phosphate is transformed into a 1,2-diacyl-sn-glycerol 3-phosphate (phosphatidic acid) through a 1-acylglycerol-3-phosphate O-acyltransferase. This compound is then converted into a CPD-diacylglycerol through a CTP phosphatidate cytididyltransferase. CPD-diacylglycerol can be transformed either into an L-1-phosphatidylserine or an L-1-phosphatidylglycerol-phosphate through a phosphatidylserine synthase or a phosphatidylglycerophosphate synthase, respectively. The L-1-phosphatidylserine transforms into L-1-phosphatidylethanolamine through a phosphatidylserine decarboxylase. On the other hand, L-1-phosphatidylglycerol-phosphate gets transformed into an L-1-phosphatidyl-glycerol through a phosphatidylglycerophosphatase. These 2 products combine to produce a cardiolipin and an ethanolamine. The L-1 phosphatidyl-glycerol can also interact with cardiolipin synthase resulting in a glycerol and a cardiolipin.

Pathway: Cardiolipin Biosynthesis CL(16:0/19:0cycw8/16:0/19:0cycw8) (SMP0670747)